One subsystem of S. cerevisiae genome-scale model (Sophlechim/Modelagem-in-silico-de-plataformas-microbianas-em-escala-gen-mica), a genome-scale metabolic model of Saccharomyces cerevisiae S288C: 9 reactions and 9 genes.

1. 5-aminolevulinate synthase, mitochondrial, EC 2.3.1.37
   glycine_C2H5NO2 + succinyl-CoA_C25H40N7O19P3S → 5-aminolevulinate_C5H9NO3 + CO2_CO2 + coenzyme A_C21H36N7O16P3S  (mitochondrion)
   Genes: HEM1

2. Porphobilinogen synthase, EC 4.2.1.24
   2 5-aminolevulinate_C5H9NO3 → porphobilinogen_C10H14N2O4  (cytosol)
   Genes: HEM2

3. Porphobilinogen deaminase, EC 2.5.1.61
   4 porphobilinogen_C10H14N2O4 → hydroxymethylbilane_C40H46N4O17 + 4 NH3_H3N  (cytosol)
   Genes: HEM3

4. Uroporphyrinogen-III synthase, EC 4.2.1.75
   hydroxymethylbilane_C40H46N4O17 → uroporphyrinogen III_C40H44N4O16  (cytosol)
   Genes: HEM4

5. Uroporphyrinogen decarboxylase, EC 4.1.1.37
   uroporphyrinogen III_C40H44N4O16 → 4 CO2_CO2 + coproporphyrinogen_C36H44N4O8  (cytosol)
   Genes: HEM12

6. Coproporphyrinogen III oxidase, EC 1.3.3.3
   coproporphyrinogen_C36H44N4O8 + oxygen → 2 CO2_CO2 + protoporphyrinogen_C34H40N4O4  (cytosol)
   Genes: HEM13

7. Uroporphyrinogen-III C-methyltransferase, EC 2.1.1.107
   S-adenosyl-L-methionine_C15H22N6O5S + uroporphyrinogen III_C40H44N4O16 → S-adenosyl-L-homocysteine_C14H20N6O5S + sirohydrochlorin_C42H46N4O16  (cytosol)
   Genes: MET1

8. Protoporphyrinogen oxidase, EC 1.3.3.4
   oxygen [cytosol] + protoporphyrinogen_C34H40N4O4 [mitochondrion] → protoporphyrin_C34H34N4O4 [mitochondrion]
   Genes: HEM14

9. Ferrochelatase, mitochondrial, EC 4.99.1.1
   protoporphyrin_C34H34N4O4 → heme  (mitochondrion)
   Genes: HEM15

Subsystem: Porphyrin metabolism